AGORA2 Streptococcus agalactiae LADL 05 108a: Phenylalanine metabolism
Organism: Streptococcus agalactiae LADL 05 108a
12 reactions and 17 genes.

1. 3-deoxy-D-arabino-heptulosonate 7-phosphate synthetase (DDPA), EC 4.1.2.15
   D-Erythrose 4-phosphate + Water + Phosphoenolpyruvate => 2-Dehydro-3-deoxy-D-arabino-heptonate 7-phosphate + hydrogenphosphate  (cytosol)
   Genes: unknown gene and QZ37_RS07195 and unknown gene

2. 3-dehydroquinate synthase (DHQS), EC 4.2.3.4
   2-Dehydro-3-deoxy-D-arabino-heptonate 7-phosphate => 3-Dehydroquinate + hydrogenphosphate  (cytosol)
   Genes: WP_001195729.1 or QZ37_RS05790

3. 3-dehydroquinate dehydratase, irreversible (DHQTi), EC 4.2.1.10
   3-Dehydroquinate => 3-Dehydroshikimate + Water  (cytosol)
   Genes: QZ37_RS05795 or WP_000589160.1

4. shikimate dehydrogenase (SHK3Dr), EC 1.1.1.25
   3-Dehydroshikimate + proton + Nicotinamide adenine dinucleotide phosphate - reduced <=> Nicotinamide adenine dinucleotide phosphate + Shikimate  (cytosol)
   Genes: QZ37_RS07165 or WP_001086867.1

5. shikimate kinase (SHKK), EC 2.7.1.71
   ATP + Shikimate => ADP + proton + Shikimate 5-phosphate  (cytosol)
   Genes: QZ37_RS02800 or WP_001127192.1

6. 3-phosphoshikimate 1-carboxyvinyltransferase (PSCVT), EC 2.5.1.19
   Phosphoenolpyruvate + Shikimate 5-phosphate <=> 5-O-(1-Carboxyvinyl)-3-phosphoshikimate + hydrogenphosphate  (cytosol)
   Genes: QZ37_RS02795

7. chorismate synthase (CHORS), EC 4.2.3.5
   5-O-(1-Carboxyvinyl)-3-phosphoshikimate => chorismate + hydrogenphosphate  (cytosol)
   Genes: WP_001269900.1 or QZ37_RS05785

8. chorismate mutase (CHORM), EC 5.4.99.5
   chorismate => Prephenate  (cytosol)
   Genes: QOR44_RS02945 [WP_000418127.1]

9. L-arogenate:2-oxoglutarate aminotransferase (LARGNAT), EC 2.6.1.57
   L-Arogenate + Oxaloacetate <=> L-aspartate + Prephenate  (cytosol)
   Genes: QZ37_RS00935

10. 3,4-Dihydroxy-L-phenylalanine:2-oxoglutarate aminotransferase (DHPHEOGAT)
   2 L-dopa + 2 2-Oxoglutarate <=> 2 3-(4-hydroxyphenyl)pyruvate + 2 L-glutamate + O2  (cytosol)
   Genes: WP_000158398.1

11. Phenylalanine Transaminase (PHETA1), EC 2.6.1.1, 2.6.1.42, 2.6.1.5, 2.6.1.57, 2.6.1.58, 2.6.1.9
   2-Oxoglutarate + L-phenylalanine <=> L-glutamate + keto-phenylpyruvate  (cytosol)
   Genes: QZ37_RS00935

12. L-Phenylalanine Carboxy-Lyase (PHYCBOXL), EC 4.1.1.28, 4.1.1.53
   proton + L-phenylalanine => Carbon dioxide + 2-phenylethanamine  (cytosol)
   Genes: WP_000019273.1 or QZ37_RS03330

Genes: QOR44_RS02945, WP_001269900.1, QZ37_RS05785, QZ37_RS07195, WP_000158398.1, WP_001195729.1, QZ37_RS05790, QZ37_RS05795, WP_000589160.1, QZ37_RS00935, WP_000019273.1, QZ37_RS03330, QZ37_RS02795, QZ37_RS07165, WP_001086867.1, QZ37_RS02800, WP_001127192.1